Organism: Bos taurus
Category: Metabolic

## Summary
A triglyceride (TG, triacylglycerol, TAG, or triacylglyceride) is an ester derived from glycerol and three fatty acids. Triglycerides are the main constituents of body fat in humans and other animals, as well as vegetable fat. They are also present in the blood to enable the bidirectional transference of adipose fat and blood glucose from the liver, and are a major component of human skin oils (Wikipedia). De novo biosynthesis of triglycerides is also known as the phosphatidic acid pathway, and it is mainly associated with the liver and adipose tissue. All membrane-localized enzymes are coloured dark green in the image. First, dihydroxyacetone phosphate (or glycerone phosphate) from glycolysis is used by the cytosolic enzyme glycerol-3-phosphate dehydrogenase [NAD(+)] to synthesize sn-glycerol 3-phosphate. Second, the mitochondrial outer membrane enzyme glycerol-3-phosphate acyltransferase esterifies an acyl-group to the sn-1 position of sn-glycerol 3-phosphate to form 1-acyl-sn-glycerol 3-phosphate (lysophosphatidic acid or LPA). The next three steps are localized to the endoplasmic reticulum membrane. The enzyme 1-acyl-sn-glycerol-3-phosphate acyltransferase converts LPA into phosphatidic acid (1,2-diacyl-sn-glycerol 3-phosphate) by esterifying an acyl-group to the sn-2 position of the glycerol backbone. Next, magnesium-dependent phosphatidate phosphatase catalyzes the conversion of phosphatidic acid into diacylglycerol. Last, the enzyme diacylglycerol O-acyltransferase synthesizes triacylglycerol from diacylglycerol and a fatty acyl-CoA.

## Reactions and transport
1. NADH + Dihydroxyacetone phosphate + Hydrogen Ion => NAD + Glycerol 3-phosphate; catalyst: Glycerol-3-phosphate dehydrogenase [NAD(+)], cytoplasmic (GPD1)
2. Isoeicosanoyl-CoA + Glycerol 3-phosphate => Coenzyme A + LPA(i-20:0/0:0); catalyst: Dihydroxyacetone phosphate acyltransferase (GNPAT)
3. Transport: LPA(i-20:0/0:0) [Mitochondrial Outer Membrane] => LPA(i-20:0/0:0) [Endoplasmic Reticulum Membrane]
4. LPA(i-20:0/0:0) + Stearoyl-CoA => Coenzyme A + PA(i-20:0/18:0); catalyst: 1-acyl-sn-glycerol-3-phosphate acyltransferase alpha (AGPAT1)
5. PA(i-20:0/18:0) + Water => DG(i-20:0/18:0/0:0) + Phosphate; catalyst: Lipin 1 (LPIN1)
6. DG(i-20:0/18:0/0:0) + Isotridecanoyl-CoA => Coenzyme A + TG(i-20:0/18:0/i-13:0); catalyst: Diacylglycerol O-acyltransferase 1 (DGAT1)

## Linked pathways
Glycolysis via Dihydroxyacetone phosphate

## Proteins
Glycerol-3-phosphate dehydrogenase [NAD(+)], cytoplasmic (GPD1, Q5EA88); Dihydroxyacetone phosphate acyltransferase (GNPAT, A4IF87); Lipin 1 (LPIN1, E1BPE8); Diacylglycerol O-acyltransferase 1 (DGAT1, Q8MK44); 1-acyl-sn-glycerol-3-phosphate acyltransferase alpha (AGPAT1, Q95JH2)

## Metabolites
Coenzyme A; DG(i-20:0/18:0/0:0); Dihydroxyacetone phosphate; Glycerol 3-phosphate; Hydrogen Ion; Isoeicosanoyl-CoA; Isotridecanoyl-CoA; LPA(i-20:0/0:0); NAD; NADH; PA(i-20:0/18:0); Phosphate; Stearoyl-CoA; TG(i-20:0/18:0/i-13:0); Water

Pathway: De Novo Triacylglycerol Biosynthesis TG(i-20:0/18:0/i-13:0) (SMP0111132, PW112175)